One subsystem of Lactobacillus reuteri strain 480_44 (Tjmoutinho/Lactobacillus), a genome-scale metabolic model of Limosilactobacillus reuteri: 3 reactions and 1 gene.
The model file names no subsystems; reactions are grouped by the subsystem or pathway that their identifiers have in BiGG, VMH, KEGG or MetaCyc, so a group may be only a fragment of its pathway.

1. GTP 7,8-8,9-dihydrolase, EC 3.5.4.16
   H2O + GTP → Formate + H+ + 7,8-Dihydroneopterin 3'-triphosphate  (cytosol)
   Genes: 1598_._259_._peg_._1073

2. 1,4-dihydroxy-2-naphthoate octaprenyltransferase, EC 2.5.1.74
   1-4-Dihydroxy-2-naphthoate + Farnesylfarnesylgeraniol → CO2 + PPi + 2-Demethylmenaquinol 8  (cytosol)

3. S-adenosylmethione:2-demthylmenaquinole methyltransferase (menaquinone 8), EC 2.1.1.163
   S-Adenosyl-L-methionine + 2-Demethylmenaquinol 8 → S-Adenosyl-homocysteine + H+ + Menaquinol 8  (cytosol)

Subsystem: superpathway of chorismate metabolism